One subsystem of Model Exported from COBRA Toolbox (emilpaulitz/PCM), a genome-scale metabolic model of an organism or community that the file does not name: 3 reactions and 7 genes.

- O2, oxygen [chloroplast] + [FA0101] FA 18:3(9Z,12Z,15Z) [chloroplastMembrane] => [FA0200] FA 18:3;O2 [(9Z,11E,15Z)-(13S)-Hydroperoxyoctadeca-9,11,15-trienoate] [chloroplastMembrane]. 13-lipoperoxidase (EC 1.13.11.12), encoded by ATTanz_1_1G59730 or ATTanz_1_1G64450 or ATTanz_1_3G41570.
- [FA0200] FA 18:3;O2 [(9Z,11E,15Z)-(13S)-Hydroperoxyoctadeca-9,11,15-trienoate] [chloroplastMembrane] => H2O, water [chloroplast] + [FA0200] FA 18:4;O [(9Z)-(13S)-12,13-Epoxyoctadeca-9,11,15-trienoate] [chloroplastMembrane]. Allene oxide synthase (EC 4.2.1.92), encoded by ATTanz_1_5G42780.
- [FA0200] FA 18:4;O [(9Z)-(13S)-12,13-Epoxyoctadeca-9,11,15-trienoate] => [FA0201] FA 18:4;O [(15Z)-12-Oxophyto-10,15-dienoate] in the chloroplastMembrane. Allene oxide cyclase (EC 5.3.99.6), encoded by ATTanz_1_3G34730 or ATTanz_1_3G34740 or ATTanz_1_3G34750.

Subsystem: oxylipin metabolism